Generated by homology with MetaCyc database (JunGeng/Microbiota-D3): pyruvate fermentation to hexanol (engineered)
Organism: Ruminococcus sp. 5
3 reactions and 2 genes.

1. hexanal dehydrogenase (RXN-12568)
   hexanoyl-CoA + NADH-P-OR-NOP + H+ → CoA + 1-hexanal + NAD(P)+  (system)
   Genes: WP_008706254.1
   Evidence: PMID 21707101

2. hexanol dehydrogenase (HEXANOL-RXN)
   1-hexanal + NADH + H+ → 1-hexanol + NAD+  (system)
   Genes: WP_008706254.1

3. pyruvate synthase;pyruvate:ferredoxin oxidoreductase;pyruvate ferredoxin oxidoreductase;pyruvate-ferredoxin oxidoreductase (PYRUFLAVREDUCT-RXN), EC 1.2.7.1
   CoA + 2 Oxidized-ferredoxins + pyruvate ⇌ acetyl-CoA + CO2 + H+ + 2 Reduced-ferredoxins  (system)
   Genes: WP_008703294.1
   Rhea 12768; KEGG R01196

Genes: WP_008706254.1, WP_008703294.1